One subsystem of Lactobacillus casei strain P5 (Tjmoutinho/Lactobacillus), a genome-scale metabolic model of Lacticaseibacillus casei: 6 reactions and 7 genes.
The model file names no subsystems; reactions are grouped by the subsystem or pathway that their identifiers have in BiGG, VMH, KEGG or MetaCyc, so a group may be only a fragment of its pathway.

1. L-arogenate:2-oxoglutarate aminotransferase, EC 2.6.1.57, 2.6.1.78
   Oxaloacetate + Pretyrosine <-> L-Aspartate + Prephenate  (cytosol)
   Genes: 1582__SBML_DOTgSBML_DOT__peg_._1932 or 1582__SBML_DOTgSBML_DOT__peg_._2173

2. N-(5-Phospho-D-ribosyl)anthranilate:pyrophosphate phosphoribosyl-transferase, EC 2.4.2.18
   Anthranilate + PRPP -> PPi + H+ + N-5-phosphoribosyl-anthranilate  (cytosol)
   Genes: 1582__SBML_DOTgSBML_DOT__peg_._1734

3. N-(5-Phospho-beta-D-ribosyl)anthranilate ketol-isomerase, EC 5.3.1.24
   N-5-phosphoribosyl-anthranilate <-> 1-(2-carboxyphenylamino)-1-deoxyribulose 5-phosphate  (cytosol)
   Genes: 1582__SBML_DOTgSBML_DOT__peg_._1732

4. 1-(2-Carboxyphenylamino)-1-deoxy-D-ribulose-5-phosphate carboxy-lyase(cyclizing), EC 4.1.1.48
   H+ + 1-(2-carboxyphenylamino)-1-deoxyribulose 5-phosphate -> H2O + CO2 + Indoleglycerol phosphate  (cytosol)
   Genes: 1582__SBML_DOTgSBML_DOT__peg_._1733

5. (1S,2R)-1-C-(indol-3-yl)glycerol 3-phosphate D-glyceraldehyde-3-phosphate-lyase, EC 4.1.2.8, 4.2.1.20
   Indoleglycerol phosphate <-> Glyceraldehyde3-phosphate + indol  (cytosol)
   Genes: 1582__SBML_DOTgSBML_DOT__peg_._1730 and 1582__SBML_DOTgSBML_DOT__peg_._1731

6. L-serine hydro-lyase (adding indole; L-tryptophan-forming), EC 4.2.1.122, 4.2.1.20
   L-Serine + indol -> H2O + L-Tryptophan  (cytosol)
   Genes: 1582__SBML_DOTgSBML_DOT__peg_._1730 and 1582__SBML_DOTgSBML_DOT__peg_._1731

Genes: 1582__SBML_DOTgSBML_DOT__peg_._1730, 1582__SBML_DOTgSBML_DOT__peg_._1731, 1582__SBML_DOTgSBML_DOT__peg_._1932, 1582__SBML_DOTgSBML_DOT__peg_._2173, 1582__SBML_DOTgSBML_DOT__peg_._1732, 1582__SBML_DOTgSBML_DOT__peg_._1734, 1582__SBML_DOTgSBML_DOT__peg_._1733

Subsystem: Phenylalanine, tyrosine and tryptophan biosynthesis